One subsystem of bin_003 (David-Lee86/min-com-choc), a genome-scale metabolic model of an organism or community that the file does not name: 4 reactions and 13 genes.

reaction | equation | compartment | EC | gene rule | PMID
3-oxoacyl-[acyl-carrier-protein] synthase | an oleoyl-[acp] + a malonyl-[acp] + H+ -> an (11Z)-3-oxo-icos-11-enoyl-[acp] + a soluble [acyl-carrier protein] + CO2 | cytosol | - | (bin_003_contig12_224016_224969_-) or (bin_003_contig12_274069_275226_-) or (bin_003_contig12_271643_272878_-) or (bin_003_contig12_220605_221846_-) or (bin_003_contig1_281872_283092_+) or (bin_003_contig6_24765_26027_+) | -
RXN-16630 | an (11Z)-3-oxo-icos-11-enoyl-[acp] + NADPH + H+ -> a (3R,11Z)-3-hydroxy-icos-11-enoyl-[acp] + NADP+ | cytosol | - | (bin_003_contig5_104292_105038_+) or (bin_003_contig12_272875_273606_-) or (bin_003_contig12_131584_132330_-) or (bin_003_contig12_222322_223056_-) | -
RXN-16631 | a (3R,11Z)-3-hydroxy-icos-11-enoyl-[acp] -> a (2E,11Z)-icosa-2,11-dienoyl-[acp] + H2O | cytosol | - | (bin_003_contig4_175200_175655_+) or (bin_003_contig12_333472_333990_+) | -
RXN-16632 | a (2E,11Z)-icosa-2,11-dienoyl-[acp] + NADH + H+ -> a gondoyl-[acp] + NAD+ | cytosol | - | bin_003_contig3_29324_30112_+ | -

Subsystem: gondoate biosynthesis (anaerobic)